One subsystem of Model Exported from COBRA Toolbox (Ampholyt/ppa-yli-comparison), a genome-scale metabolic model of Yarrowia lipolytica CLIB122: 3 reactions and 5 genes.

1. 2-methylcitrate synthase
   H2O + oxaloacetate + propionyl-CoA → H+_p+1 + CoA + 2-methylcitrate  (cytoplasm)
   Genes: YALI0E00638g or YALI0E02684g

2. aconitase
   2-methylcitrate ⇌ (2S,3R)-3-hydroxybutane-1,2,3-tricarboxylic acid  (cytoplasm)
   Genes: YALI0F02497g

3. methylisocitrate lyase
   (2S,3R)-3-hydroxybutane-1,2,3-tricarboxylic acid → pyruvate + succinate  (cytoplasm)
   Genes: YALI0C16885g or YALI0F31999g

Subsystem: Propanoate metabolism